Pathway: Purine metabolism - Brevundimonas sp. MF30-B
KEGG pathway brf00230
Organism: Brevundimonas sp. MF30-B (Prokaryotes > Bacteria > Alphaproteobacteria > Brevundimonas)
Projected from a reference pathway through KEGG orthologs, so not all of it need apply to this organism.
Only part of this genome's gene assignments is listed here.
Class: Metabolism > Nucleotide metabolism

## De novo purine biosynthesis, PRPP + glutamine => IMP (module M00048, complete in this genome)
Step 1: 5-Phospho-alpha-D-ribose 1-diphosphate + L-Glutamine => 5-Phosphoribosylamine. 5-Phosphoribosylamine + Diphosphate + L-Glutamate <=> L-Glutamine + 5-Phospho-alpha-D-ribose 1-diphosphate + H2O (R01072, EC 2.4.2.14). Catalysed by amidophosphoribosyltransferase: E4M01_09860.
Step 2: 5-Phosphoribosylamine => 5'-Phosphoribosylglycinamide. ATP + 5-Phosphoribosylamine + Glycine <=> ADP + Orthophosphate + 5'-Phosphoribosylglycinamide (R04144, EC 6.3.4.13). Catalysed by phosphoribosylamine---glycine ligase: purD (E4M01_10440).
Step 3: 5'-Phosphoribosylglycinamide => 5'-Phosphoribosyl-N-formylglycinamide. 10-Formyltetrahydrofolate + 5'-Phosphoribosylglycinamide <=> Tetrahydrofolate + 5'-Phosphoribosyl-N-formylglycinamide (R04325, EC 2.1.2.2). Catalysed by phosphoribosylglycinamide formyltransferase 1: E4M01_08640. Alternatively: Formate + ATP + 5'-Phosphoribosylglycinamide <=> ADP + Orthophosphate + 5'-Phosphoribosyl-N-formylglycinamide (R06974, EC 6.3.1.21). Catalysed by phosphoribosylglycinamide formyltransferase 2: purT (E4M01_06730).
Step 4: 5'-Phosphoribosyl-N-formylglycinamide => 2-(Formamido)-N1-(5'-phosphoribosyl)acetamidine. ATP + 5'-Phosphoribosyl-N-formylglycinamide + L-Glutamine + H2O <=> ADP + Orthophosphate + 2-(Formamido)-N1-(5'-phosphoribosyl)acetamidine + L-Glutamate (R04463, EC 6.3.5.3). Catalysed by phosphoribosylformylglycinamidine synthase subunit PurS: purS (E4M01_00445); phosphoribosylformylglycinamidine synthase subunit PurQ / glutaminase: purQ (E4M01_00430); phosphoribosylformylglycinamidine synthase subunit PurL: purL (E4M01_00480).
Step 5: 2-(Formamido)-N1-(5'-phosphoribosyl)acetamidine => Aminoimidazole ribotide. ATP + 2-(Formamido)-N1-(5'-phosphoribosyl)acetamidine <=> ADP + Orthophosphate + Aminoimidazole ribotide (R04208, EC 6.3.3.1). Catalysed by phosphoribosylformylglycinamidine cyclo-ligase: E4M01_08645.
Step 6: Aminoimidazole ribotide => 5-Carboxyamino-1-(5-phospho-D-ribosyl)imidazole. ATP + Aminoimidazole ribotide + HCO3- <=> ADP + Orthophosphate + 5-Carboxyamino-1-(5-phospho-D-ribosyl)imidazole (R07404, EC 6.3.4.18). Catalysed by 5-(carboxyamino)imidazole ribonucleotide synthase: E4M01_08440.
Step 7: 5-Carboxyamino-1-(5-phospho-D-ribosyl)imidazole <=> 1-(5-Phospho-D-ribosyl)-5-amino-4-imidazolecarboxylate (R07405, EC 5.4.99.18). Catalysed by 5-(carboxyamino)imidazole ribonucleotide mutase: purE (E4M01_08445).
Step 8: 1-(5-Phospho-D-ribosyl)-5-amino-4-imidazolecarboxylate <=> 1-(5'-Phosphoribosyl)-5-amino-4-(N-succinocarboxamide)-imidazole. ATP + 1-(5-Phospho-D-ribosyl)-5-amino-4-imidazolecarboxylate + L-Aspartate <=> ADP + Orthophosphate + 1-(5'-Phosphoribosyl)-5-amino-4-(N-succinocarboxamide)-imidazole (R04591, EC 6.3.2.6). Catalysed by phosphoribosylaminoimidazole-succinocarboxamide synthase: E4M01_00450.
Step 9: 1-(5'-Phosphoribosyl)-5-amino-4-(N-succinocarboxamide)-imidazole <=> 1-(5'-Phosphoribosyl)-5-amino-4-imidazolecarboxamide. 1-(5'-Phosphoribosyl)-5-amino-4-(N-succinocarboxamide)-imidazole <=> Fumarate + 1-(5'-Phosphoribosyl)-5-amino-4-imidazolecarboxamide (R04559, EC 4.3.2.2). Catalysed by adenylosuccinate lyase: E4M01_00465.
Step 10: 1-(5'-Phosphoribosyl)-5-amino-4-imidazolecarboxamide => 1-(5'-Phosphoribosyl)-5-formamido-4-imidazolecarboxamide. 10-Formyltetrahydrofolate + 1-(5'-Phosphoribosyl)-5-amino-4-imidazolecarboxamide <=> Tetrahydrofolate + 1-(5'-Phosphoribosyl)-5-formamido-4-imidazolecarboxamide (R04560, EC 2.1.2.3). Catalysed by phosphoribosylaminoimidazolecarboxamide formyltransferase / IMP cyclohydrolase: purH (E4M01_04380).
Step 11: 1-(5'-Phosphoribosyl)-5-formamido-4-imidazolecarboxamide <=> IMP. IMP + H2O <=> 1-(5'-Phosphoribosyl)-5-formamido-4-imidazolecarboxamide (R01127, EC 3.5.4.10). Catalysed by phosphoribosylaminoimidazolecarboxamide formyltransferase / IMP cyclohydrolase: purH.

## Guanine ribonucleotide biosynthesis, IMP => GDP,GTP (module M00050, complete in this genome)
Step 1: IMP => Xanthosine 5'-phosphate. IMP + NAD+ + H2O <=> Xanthosine 5'-phosphate + NADH + H+ (R01130, EC 1.1.1.205). Catalysed by IMP dehydrogenase: guaB (E4M01_12245).
Step 2: Xanthosine 5'-phosphate => GMP. ATP + Xanthosine 5'-phosphate + Ammonia <=> AMP + Diphosphate + GMP (R01230, EC 6.3.5.2). Catalysed by GMP synthase (glutamine-hydrolysing): guaA (E4M01_12230). Alternatively: ATP + Xanthosine 5'-phosphate + L-Glutamine + H2O <=> AMP + Diphosphate + GMP + L-Glutamate (R01231, EC 6.3.5.2). Catalysed by GMP synthase (glutamine-hydrolysing): guaA.
Step 3: GMP <=> GDP. ATP + GMP <=> ADP + GDP (R00332, EC 2.7.4.8). Catalysed by guanylate kinase: E4M01_12280.
Step 4: GDP <=> GTP. ATP + GDP <=> ADP + GTP (R00330, EC 2.7.4.6). Catalysed by nucleoside-diphosphate kinase: E4M01_08630.

## Adenine ribonucleotide biosynthesis, IMP => ADP,ATP (module M00049, complete in this genome)
Step 1: IMP => N6-(1,2-Dicarboxyethyl)-AMP. GTP + IMP + L-Aspartate <=> GDP + Orthophosphate + N6-(1,2-Dicarboxyethyl)-AMP (R01135, EC 6.3.4.4). Catalysed by adenylosuccinate synthase: E4M01_06030.
Step 2: N6-(1,2-Dicarboxyethyl)-AMP => AMP. N6-(1,2-Dicarboxyethyl)-AMP <=> Fumarate + AMP (R01083, EC 4.3.2.2). Catalysed by adenylosuccinate lyase: E4M01_00465.
Step 3: AMP <=> ADP. ATP + AMP <=> 2 ADP (R00127, EC 2.7.4.3). Catalysed by adenylate kinase: E4M01_08275.
Step 4: ADP <=> ATP. ATP + NDP <=> ADP + Nucleoside triphosphate (R00331, EC 2.7.4.6). Catalysed by nucleoside-diphosphate kinase: E4M01_08630.

## Deoxyribonucleotide biosynthesis, ADP/GDP/CDP/UDP => dATP/dGTP/dCTP/dUTP (module M00053, complete in this genome)
Step 1: ADP => dADP. dADP + Thioredoxin disulfide + H2O <=> Thioredoxin + ADP (R02017, EC 1.17.4.1). Catalysed by ribonucleoside-diphosphate reductase alpha chain: E4M01_05025, E4M01_09620; ribonucleoside-diphosphate reductase beta chain: E4M01_02855.
Step 2: dADP <=> dATP. ATP + dADP <=> ADP + dATP (R01137, EC 2.7.4.6). Catalysed by nucleoside-diphosphate kinase: E4M01_08630.
Step 3: New starting compound: GDP => dGDP. dGDP + Thioredoxin disulfide + H2O <=> GDP + Thioredoxin (R02019, EC 1.17.4.1). Catalysed by ribonucleoside-diphosphate reductase alpha chain: E4M01_05025, E4M01_09620; ribonucleoside-diphosphate reductase beta chain: E4M01_02855.
Step 4: dGDP <=> dGTP. ATP + dGDP <=> ADP + dGTP (R01857, EC 2.7.4.6). Catalysed by nucleoside-diphosphate kinase: E4M01_08630.
Step 5: New starting compound: CDP => dCDP. dCDP + Thioredoxin disulfide + H2O <=> Thioredoxin + CDP (R02024, EC 1.17.4.1). Catalysed by ribonucleoside-diphosphate reductase alpha chain: E4M01_05025, E4M01_09620; ribonucleoside-diphosphate reductase beta chain: E4M01_02855.
Step 6: dCDP => dCTP. ATP + dCDP <=> ADP + dCTP (R02326, EC 2.7.4.6). Catalysed by nucleoside-diphosphate kinase: E4M01_08630.
Step 7: New starting compound: UDP => dUDP. dUDP + Thioredoxin disulfide + H2O <=> Thioredoxin + UDP (R02018, EC 1.17.4.1). Catalysed by ribonucleoside-diphosphate reductase alpha chain: E4M01_05025, E4M01_09620; ribonucleoside-diphosphate reductase beta chain: E4M01_02855.
Step 8: dUDP => dUTP. ATP + dUDP <=> ADP + dUTP (R02331, EC 2.7.4.6). Catalysed by nucleoside-diphosphate kinase: E4M01_08630.

## Adenine ribonucleotide degradation, AMP => Urate (module M00958, partly present)
Step 1: AMP => IMP. Reaction R00181.
Step 2: IMP => Inosine. IMP + H2O <=> Inosine + Orthophosphate (R01126, EC 3.1.3.5). Catalysed by 5'/3'-nucleotidase: surE (E4M01_06960).
Step 3: From the substrate of step 1: AMP => Adenosine. AMP + H2O <=> Adenosine + Orthophosphate (R00183, EC 3.1.3.5). Catalysed by 5'/3'-nucleotidase: surE.
Step 4: Adenosine => Inosine. Adenosine + H2O <=> Inosine + Ammonia (R01560, EC 3.5.4.4). Catalysed by purine-nucleoside/S-methyl-5'-thioadenosine phosphorylase / adenosine deaminase: pgeF (E4M01_03930).
Step 5: Inosine <=> Hypoxanthine. Inosine + Orthophosphate <=> Hypoxanthine + alpha-D-Ribose 1-phosphate (R01863, EC 2.4.2.1). Catalysed by purine-nucleoside/S-methyl-5'-thioadenosine phosphorylase / adenosine deaminase: pgeF.
Step 6: Hypoxanthine => Xanthine. Reaction R01768 or R01769.
Step 7: Xanthine => Urate. Reaction R02103 or R02107.

## Guanine ribonucleotide degradation, GMP => Urate (module M00959, partly present)
Step 1: GMP => Guanosine. GMP + H2O <=> Guanosine + Orthophosphate (R01227, EC 3.1.3.5). Catalysed by 5'/3'-nucleotidase: surE.
Step 2: Guanosine <=> Guanine. Guanosine + Orthophosphate <=> Guanine + alpha-D-Ribose 1-phosphate (R02147, EC 2.4.2.1). Catalysed by purine-nucleoside/S-methyl-5'-thioadenosine phosphorylase / adenosine deaminase: pgeF.
Step 3: Guanine => Xanthine. Reaction R01676.
Step 4: Xanthine => Urate. Reaction R02103 or R02107.

## Further reactions
* D-Ribose 5-phosphate => 5-Phospho-alpha-D-ribose 1-diphosphate. ATP + D-Ribose 5-phosphate <=> AMP + 5-Phospho-alpha-D-ribose 1-diphosphate (R01049, EC 2.7.6.1). Catalysed by ribose-phosphate pyrophosphokinase: E4M01_00515.
* AMP => Adenine. AMP + H2O <=> Adenine + D-Ribose 5-phosphate (R00182, EC 3.2.2.4). Catalysed by AMP nucleosidase: E4M01_05580.
* Adenine => Hypoxanthine. Adenine + H2O <=> Hypoxanthine + Ammonia (R01244, EC 3.5.4.2). Catalysed by adenine deaminase: E4M01_12910.
* Hypoxanthine => IMP. IMP + Diphosphate <=> Hypoxanthine + 5-Phospho-alpha-D-ribose 1-diphosphate (R01132, EC 2.4.2.8). Catalysed by hypoxanthine phosphoribosyltransferase: E4M01_13890.
* dAMP <=> dADP. ATP + dAMP <=> ADP + dADP (R01547, EC 2.7.4.3). Catalysed by adenylate kinase: E4M01_08275.
* dAMP <=> Deoxyadenosine. dAMP + H2O <=> Deoxyadenosine + Orthophosphate (R02088, EC 3.1.3.5, 3.1.3.89). Catalysed by 5'/3'-nucleotidase: surE; 5'-nucleotidase: E4M01_13510.
* Adenosine <=> Adenine. Adenosine + Orthophosphate <=> Adenine + alpha-D-Ribose 1-phosphate (R01561, EC 2.4.2.1). Catalysed by purine-nucleoside/S-methyl-5'-thioadenosine phosphorylase / adenosine deaminase: pgeF.
* Xanthine => Xanthosine 5'-phosphate. Xanthosine 5'-phosphate + Diphosphate <=> Xanthine + 5-Phospho-alpha-D-ribose 1-diphosphate (R02142, EC 2.4.2.8). Catalysed by hypoxanthine phosphoribosyltransferase: E4M01_13890.
* Xanthosine 5'-phosphate => Xanthosine. Xanthosine 5'-phosphate + H2O <=> Xanthosine + Orthophosphate (R02719, EC 3.1.3.5). Catalysed by 5'/3'-nucleotidase: surE.
* ATP => AMP. ATP + H2O <=> AMP + Diphosphate (R00087, EC 3.6.1.9). Catalysed by nucleoside triphosphate diphosphatase: mazG (E4M01_09230).
* Guanine => GMP. GMP + Diphosphate <=> Guanine + 5-Phospho-alpha-D-ribose 1-diphosphate (R01229, EC 2.4.2.8). Catalysed by hypoxanthine phosphoribosyltransferase: E4M01_13890.
* dGTP => dGMP. dGTP + H2O <=> dGMP + Diphosphate (R01855, EC 3.6.1.-). Catalysed by XTP/dITP diphosphohydrolase: rdgB (E4M01_01400).
* dGMP <=> Deoxyguanosine. dGMP + H2O <=> Deoxyguanosine + Orthophosphate (R01968, EC 3.1.3.5, 3.1.3.89). Catalysed by 5'/3'-nucleotidase: surE; 5'-nucleotidase: E4M01_13510.
* dGMP <=> dGDP. ATP + dGMP <=> ADP + dGDP (R02090, EC 2.7.4.8). Catalysed by guanylate kinase: E4M01_12280.
* N6-Succino-2-amino-2'-deoxyadenylate => dZMP. N6-Succino-2-amino-2'-deoxyadenylate <=> dZMP + Fumarate (R12851, EC 4.3.2.2). Catalysed by adenylosuccinate lyase: E4M01_00465.
* dZMP => dZDP. dZMP + ATP <=> dZDP + ADP (R12852, EC 2.7.4.8). Catalysed by guanylate kinase: E4M01_12280.
* dZDP => dZTP. dZDP + ATP <=> dZTP + ADP (R12853, EC 2.7.4.6). Catalysed by nucleoside-diphosphate kinase: E4M01_08630.
* dGTP => Deoxyguanosine. dGTP + H2O <=> Deoxyguanosine + Triphosphate (R01856, EC 3.1.5.1). Catalysed by dGTPase: E4M01_05645.
* GTP => GMP. GTP + H2O <=> GMP + Diphosphate (R00426, EC 3.6.1.9). Catalysed by nucleoside triphosphate diphosphatase: mazG.
* GTP => Guanosine 3'-diphosphate 5'-triphosphate. ATP + GTP <=> AMP + Guanosine 3'-diphosphate 5'-triphosphate (R00429, EC 2.7.6.5). Catalysed by GTP diphosphokinase / guanosine-3',5'-bis(diphosphate) 3'-diphosphatase: E4M01_06885.
* Guanosine 3'-diphosphate 5'-triphosphate <=> Guanosine 3',5'-bis(diphosphate). Guanosine 3'-diphosphate 5'-triphosphate + H2O <=> Guanosine 3',5'-bis(diphosphate) + Orthophosphate (R03409, EC 3.6.1.11, 3.6.1.40). Catalysed by exopolyphosphatase / guanosine-5'-triphosphate,3'-diphosphate pyrophosphatase: E4M01_06335, E4M01_09920.
* Guanosine 3',5'-bis(diphosphate) <=> GDP. Guanosine 3',5'-bis(diphosphate) + H2O <=> GDP + Diphosphate (R00336, EC 3.1.7.2). Catalysed by GTP diphosphokinase / guanosine-3',5'-bis(diphosphate) 3'-diphosphatase: E4M01_06885.
* IDP <=> ITP. ATP + IDP <=> ADP + ITP (R00722, EC 2.7.4.6). Catalysed by nucleoside-diphosphate kinase: E4M01_08630.
* ITP => IMP. ITP + H2O <=> IMP + Diphosphate (R00720, EC 3.6.1.66). Catalysed by XTP/dITP diphosphohydrolase: rdgB; nucleoside triphosphate diphosphatase: mazG.
* alpha-D-Ribose 1-phosphate <=> D-Ribose 5-phosphate (R01057, EC 5.4.2.2). Catalysed by phosphomannomutase / phosphoglucomutase: E4M01_01545.
* XTP => Xanthosine 5'-phosphate. XTP + H2O <=> Xanthosine 5'-phosphate + Diphosphate (R02720, EC 3.6.1.66). Catalysed by XTP/dITP diphosphohydrolase: rdgB.
* dIDP <=> dITP. ATP + dIDP <=> ADP + dITP (R03530, EC 2.7.4.6). Catalysed by nucleoside-diphosphate kinase: E4M01_08630.
* dITP => 2'-Deoxyinosine 5'-phosphate. dITP + H2O <=> 2'-Deoxyinosine 5'-phosphate + Diphosphate (R03531, EC 3.6.1.66). Catalysed by XTP/dITP diphosphohydrolase: rdgB.
* 2',3'-Cyclic AMP => 3'-AMP. 2',3'-Cyclic AMP + H2O <=> 3'-AMP (R03537, EC 3.1.4.16). Catalysed by 2',3'-cyclic-nucleotide 2'-phosphodiesterase: E4M01_00490.
* 3'-AMP => Adenosine. 3'-AMP + H2O <=> Adenosine + Orthophosphate (R01562, EC 3.1.3.6). Catalysed by 5'/3'-nucleotidase: surE.
* 2',3'-Cyclic GMP => Guanosine 3'-phosphate. 2',3'-Cyclic GMP + H2O <=> Guanosine 3'-phosphate (R05135, EC 3.1.4.16). Catalysed by 2',3'-cyclic-nucleotide 2'-phosphodiesterase: E4M01_00490.
* Guanosine 3'-phosphate => Guanosine. Guanosine 3'-phosphate + H2O <=> Guanosine + Orthophosphate (R02148, EC 3.1.3.6). Catalysed by 5'/3'-nucleotidase: surE.

## Modules complete in this genome
* De novo purine biosynthesis, PRPP + glutamine => IMP (M00048)
* Adenine ribonucleotide biosynthesis, IMP => ADP,ATP (M00049)
* Guanine ribonucleotide biosynthesis, IMP => GDP,GTP (M00050)
* Deoxyribonucleotide biosynthesis, ADP/GDP/CDP/UDP => dATP/dGTP/dCTP/dUTP (M00053)
* PRPP biosynthesis, ribose-5P => PRPP (M00005)
